AGORA2 Escherichia coli STEC O31: Butanoate metabolism
Organism: Escherichia coli STEC O31
9 reactions and 10 genes.

- (S)-3-hydroxybutanoyl-CoA(4-) <=> (R)-3-hydroxybutanoyl-CoA(4-) in the cytosol. (S)-3-Hydroxybutanoyl-coa[c] 3-epimerase (EC 5.1.2.3), encoded by BE44_RS03995 or BE44_RS11670.
- Acetoacetyl-CoA + Acetate <=> Acetoacetate + Acetyl-CoA in the cytosol. Acetyl-CoA:acetoacetyl-CoA transferase, reversible (EC 2.8.3.8), encoded by (BE44_RS08705 or BE44_RS14845) and (BE44_RS08710 or BE44_RS14845).
- (R)-3-hydroxybutyrate + NAD+ <=> Acetoacetate + H+ + NADH in the cytosol. (R)-3-Hydroxybutanoate:NAD+ oxidoreductase (EC 1.1.1.30), encoded by BE44_RS09980.
- Acetate + Butanoyl-CoA <=> Acetyl-CoA + Butyrate in the cytosol. Acetyl-CoA:butyrate-CoA transferase, reversible (EC 2.8.3.8), encoded by (BE44_RS14845 or BE44_RS08705) and (BE44_RS14845 or BE44_RS08710).
- FAD + glutaryl-CoA(5-) + H+ => crotonoyl-CoA(4-) + CO2 + FADH2 in the cytosol. glutaryl-CoA dehydrogenase (EC 1.3.8.6), no gene assigned.
- crotonoyl-CoA(4-) + H+ + NADH <=> Butanoyl-CoA + NAD+ in the cytosol. acyl-CoA dehydrogenase (butanoyl-CoA) (EC 1.3.8.1), encoded by BE44_RS22820.
- D-Malate + NAD+ => CO2 + NADH + Pyruvate in the cytosol. malate decarboxylating oxidoreductase (decarboxylating) (EC 1.1.1.83), encoded by BE44_RS14320 and BE44_RS14320.
- H2O + NAD+ + Succinic semialdehyde <=> 2 H+ + NADH + Succinate in the cytosol. succinate-semialdehyde dehydrogenase (NAD), reversible (EC 1.2.1.16, 1.2.1.24), encoded by BE44_RS16425.
- H2O + NADP+ + Succinic semialdehyde <=> 2 H+ + NADPH + Succinate in the cytosol. succinate-semialdehyde dehydrogenase (NADP), reversible (EC 1.2.1.16), encoded by BE44_RS10370.